Tryptophan metabolism in Pseudomonas putida KT2440
Subsystem of m9-EX_glc_e:7.44-controlContext_Model (extrevaro/e-merlin), a genome-scale metabolic model of Pseudomonas putida KT2440. It holds 3 reactions and 4 genes.
The model file names no subsystems; reactions are grouped by the subsystem or pathway that their identifiers have in BiGG, VMH, KEGG or MetaCyc, so a group may be only a fragment of its pathway.

reaction | equation | compartment | EC | gene rule | PMID
LTDCL: L-Tryptophan decarboxy-lyase | H+ + L-Tryptophan => CO2 + Tryptamine cytosol | cytosol | 4.1.1.28 | PP_2552 | -
TRYPTAOX: Tryptamine:oxygen oxidoreductase(deaminating)(flavin-containing) | H2O + O2 + Tryptamine cytosol => Hydrogen peroxide + Indole 3 acetaldehyde C10H9NO + Ammonium | cytosol | 1.4.3.21, 1.4.3.22, 1.4.3.4 | PP_4983 | -
ALDD20x: Aldehyde dehydrogenase (indole-3-acetaldehyde, NAD) | H2O + Indole 3 acetaldehyde C10H9NO + NAD+ => 2 H+ + Indole 3 acetate C10H8NO2 + NADH | cytosol | 1.2.1.3 | PP_0545 or PP_2694 | -

Genes: PP_2552, PP_4983, PP_0545, PP_2694